Ascorbate and aldarate metabolism in Escherichia coli (strain 'clone D i2')
Subsystem of Path2Models BMID000000142537, a genome-scale metabolic model of Escherichia coli (strain 'clone D i2'). It holds 14 reactions and 21 genes.
The model assigns no subsystems; reactions are grouped by the KEGG pathway of their KEGG reaction, so a group may be only a fragment of its pathway. Arrows are two-way because the pipeline did not curate directions.

1. L-ribulose-5-phosphate 4-epimerase (MNXR4588_i), EC 5.1.3.4
   D-xylulose 5-phosphate(2-) ⇌ L-ribulose 5-phosphate(2-)  (intracellular)
   Genes: i02_0063 or i02_4072 or i02_4790

2. L-ribulose-5-phosphate 3-epimerase (MNXR5347_i), EC 5.-.-.-, 5.1.3.1, 5.1.3.22
   L-xylulose 5-phosphate(2-) ⇌ L-ribulose 5-phosphate(2-)  (intracellular)
   Genes: i02_4071 or i02_4789

3. 3-Dehydro-L-gulonate:NADP+ 2-oxidoreductase (MNXR5409_i), EC 1.1.1.130
   H(+) + NADPH + 2,3-diketogulonate ⇌ NADP(+) + 3-dehydro-L-gulonate  (intracellular)
   Genes: i02_4063

4. ATP:3-dehydro-L-gulonate 6-phosphotransferase (MNXR165_i), EC 2.7.1.53
   H(+) + 3-dehydro-L-gulonate 6-phosphate + ADP ⇌ ATP + 3-dehydro-L-gulonate  (intracellular)
   Genes: i02_4069

5. 3-Dehydro-L-gulonate:NAD+ 2-oxidoreductase (MNXR1722_i), EC 1.1.1.130
   H(+) + NADH(2-) + 2,3-diketogulonate ⇌ 3-dehydro-L-gulonate + NAD(+)  (intracellular)
   Genes: i02_4063

6. UDP-glucose:NAD+ 6-oxidoreductase (MNXR24865_i), EC 1.1.1.22
   H2O + UDP-D-glucose(2-) + 2 NAD(+) ⇌ 3 H(+) + 2 NADH(2-) + UDP-alpha-D-glucuronate(3-)  (intracellular)
   Genes: i02_2355

7. R07671 (MNXR60472_i), EC 2.7.1.69
   ascorbate + Protein N(pi)-phospho-L-histidine ⇌ Protein histidine + L-ascorbate-6-phosphate  (intracellular)
   Genes: i02_0145 or i02_0322 or i02_0323 or i02_0324 or i02_4785 or i02_4786 or i02_4787

8. R07677 (MNXR30752_i), EC 3.1.1.-
   H2O + L-ascorbate-6-phosphate ⇌ H(+) + 3-dehydro-L-gulonate 6-phosphate  (intracellular)
   Genes: i02_4784

9. 3-dehydro-L-gulonate-6-phosphate carboxy-lyase (MNXR3177_i), EC 4.1.1.85
   H(+) + 3-dehydro-L-gulonate 6-phosphate ⇌ L-xylulose 5-phosphate(2-) + CO(2)  (intracellular)
   Genes: i02_4070 or i02_4788

10. R03277 (MNXR6097_i), EC 4.1.2.20
   pyruvate + 2-hydroxy-3-oxopropanoate ⇌ 2-dehydro-3-deoxy-D-glucarate(2-)  (intracellular)
   Genes: i02_3570

11. D-glucarate hydro-lyase (MNXR17798_i), EC 4.2.1.40
   H2O + 2-dehydro-3-deoxy-D-glucarate(2-) ⇌ D-glucarate  (intracellular)
   Genes: i02_3076

12. D-Glucarate hydro-lyase (MNXR2675_i), EC 4.2.1.40
   H2O + 5-dehydro-4-deoxy-D-glucarate(2-) ⇌ D-glucarate  (intracellular)
   Genes: i02_3076

13. 5-Dehydro-4-deoxy-D-glucarate tartronate-semialdehyde-lyase (MNXR2674_i), EC 4.1.2.20
   pyruvate + 2-hydroxy-3-oxopropanoate ⇌ 5-dehydro-4-deoxy-D-glucarate(2-)  (intracellular)
   Genes: i02_3570

14. galactarate hydro-lyase (5-dehydro-4-deoxy-D-glucarate-forming) (MNXR2498_i), EC 4.2.1.42
   H2O + 5-dehydro-4-deoxy-D-glucarate(2-) ⇌ D-galactarate  (intracellular)
   Genes: i02_3573

Genes: i02_4070, i02_4788, i02_4069, i02_0063, i02_4072, i02_4790, i02_4071, i02_4789, i02_2355, i02_4063, i02_0145, i02_0322, i02_0323, i02_0324, i02_4785, i02_4786, i02_4787, i02_4784, i02_3570, i02_3076, i02_3573